Folate metabolism in Escherichia coli PA14
Subsystem of AGORA2 Escherichia coli PA14, a genome-scale metabolic model of Escherichia coli PA14, version 2.01. It holds 24 reactions and 19 genes.

1. 4-amino-4-deoxychorismate synthase, EC 2.6.1.85
   chorismate + L-glutamine -> 4-amino-4-deoxychorismate + L-glutamate  (cytosol)
   Genes: 1005495.3.2444_22.peg or 1005495.3.4202_21.peg

2. 4-aminobenzoate synthase, EC 4.1.3.38
   4-amino-4-deoxychorismate -> 4-Aminobenzoate + H+ + Pyruvate  (cytosol)
   Genes: 1005495.3.1539.peg

3. dihydropteroate synthase, EC 2.5.1.15
   2-Amino-4-hydroxy-6-hydroxymethyl-7,8-dihydropteridine + 4-Aminobenzoate -> Dihydropteroate + H2O  (cytosol)
   Genes: ECPA14_RS22535

4. dihydrofolate synthase, EC 6.3.2.12
   ATP + Dihydropteroate + L-glutamate -> ADP + 7,8-Dihydrofolate + H+ + phosphate  (cytosol)
   Genes: 1005495.3.3125_11_19.peg

5. dihydrofolate reductase, EC 1.5.1.3
   7,8-Dihydrofolate + NADP+ <-> Folate + NADPH  (cytosol)
   Genes: ECPA14_RS12910 or ECPA14_RS01180

6. Dihydrofolate Reductase, EC 1.5.1.3
   7,8-Dihydrofolate + H+ + NADPH <-> NADP+ + 5,6,7,8-Tetrahydrofolate  (cytosol)
   Genes: 1005495.3.196_12.peg

7. TetrahydrofolateL-glutamate gamma-ligase (ADP-forming), EC 6.3.2.17
   ATP + L-glutamate + 5,6,7,8-Tetrahydrofolate -> ADP + H+ + phosphate + Tetrahydrofolyl-[Glu](2)  (cytosol)
   Genes: 1005495.3.3125_11_19.peg

8. dihydropteroate synthase, EC 2.5.1.15
   2-Amino-4-hydroxy-6-hydroxymethyl-7,8-dihydropteridine diphosphate + 4-Aminobenzoate -> Dihydropteroate + Diphosphate  (cytosol)
   Genes: 1005495.3.4044.peg

9. Folylpolyglutamate Synthetase (10Fthf), EC 6.3.2.17
   10-Formyltetrahydrofolate + ATP + 4 L-glutamate -> 10-formyltetrahydrofolate-[Glu](5) + ADP + 3 H2O + H+ + phosphate  (cytosol)
   Genes: ECPA14_RS17675 and ECPA14_RS17675

10. alkaline phosphatase (Dihydroneopterin), EC 3.1.3.1
   7,8-dihydroneopterin 3-triphosphate(4-) + 3 H2O -> Dihydroneopterin + 2 H+ + 3 phosphate  (cytosol)
   Genes: ECPA14_RS03235

11. dihydroneopterin aldolase, EC 4.1.2.25
   Dihydroneopterin -> 2-Amino-4-hydroxy-6-hydroxymethyl-7,8-dihydropteridine + glycolaldehyde  (cytosol)
   Genes: 1005495.3.3923_7.peg

12. 2-amino-4-hydroxy-6-hydroxymethyldihydropteridine diphosphokinase, EC 2.7.6.3
   2-Amino-4-hydroxy-6-hydroxymethyl-7,8-dihydropteridine + ATP -> 2-Amino-4-hydroxy-6-hydroxymethyl-7,8-dihydropteridine diphosphate + AMP + H+  (cytosol)
   Genes: 1005495.3.291.peg

13. Meso-diaminopimelate D-dehydrogenase, EC 1.4.1.16
   meso-2,6-Diaminoheptanedioate + H2O + NADP+ <-> H+ + L-2-Amino-6-oxopimelate + NADPH + Ammonium  (cytosol)
   Genes: 1005495.3.3679.peg

14. Dihydroneopterin triphosphate pyrophosphatase, EC 3.6.1.-
   7,8-dihydroneopterin 3-triphosphate(4-) + H2O -> Dihydroneopterin monophosphate + H+ + Diphosphate  (cytosol)

15. Dihydroneopterin monophosphate dephosphorylase, EC 3.6.1.-
   Dihydroneopterin monophosphate + H2O -> Dihydroneopterin + phosphate  (cytosol)

16. 5-Formethyltetrahydrofolate Cyclo-Ligase, EC 6.3.3.2
   5-formyltetrahydrofolate(2-) + ATP -> ADP + 5,10-Methenyltetrahydrofolate + phosphate  (cytosol)
   Genes: ECPA14_RS21090

17. Methenyltetrahydrofolate Cyclohydrolase, EC 3.5.4.9
   H2O + 5,10-Methenyltetrahydrofolate <-> 10-Formyltetrahydrofolate + H+  (cytosol)
   Genes: ECPA14_RS04035 and ECPA14_RS04035

18. formyltetrahydrofolate deformylase, EC 3.5.1.10
   10-Formyltetrahydrofolate + H2O -> Formate + H+ + 5,6,7,8-Tetrahydrofolate  (cytosol)
   Genes: ECPA14_RS09930

19. Methylenetetrahydrofolate Dehydrogenase (NADP), EC 1.5.1.5
   5,10-Methylenetetrahydrofolate + NADP+ <-> 5,10-Methenyltetrahydrofolate + NADPH  (cytosol)
   Genes: ECPA14_RS04035 and ECPA14_RS04035

20. methylenetetrahydrofolate reductase NADPH2, EC 1.5.1.20
   5-Methyltetrahydrofolate + NADP+ <-> 2 H+ + 5,10-Methylenetetrahydrofolate + NADPH  (cytosol)
   Genes: ECPA14_RS26940

21. GTP 7, 8-8, 9-Dihydrolase, EC 3.5.4.16
   GTP + H2O -> Formamidopyrimidine nucleoside triphosphate  (cytosol)
   Genes: ECPA14_RS16865

22. Formamidopyrimidine Nucleoside Triphosphate 7, 8-8, 9-Dihydrolase, EC 3.5.4.16
   Formamidopyrimidine nucleoside triphosphate + H2O -> 2,5-Diaminopyrimidine nucleoside triphosphate + Formate + H+  (cytosol)
   Genes: ECPA14_RS16865

23. GTP 7, 8-8, 9-Dihydrolase, EC 3.5.4.16
   2,5-Diaminopyrimidine nucleoside triphosphate -> 2,5-Diamino-6-(5-triphosphoryl-3,4-trihydroxy-2-oxopentyl)- amino-4-oxopyrimidine  (cytosol)
   Genes: ECPA14_RS16865

24. 2-Amino-4-Hydroxy-6- (Erythro-1, 2, 3-Trihydroxypropyl) Dihydropteridine Triphosphate 7, 8-8, 9-Dihydrolase, EC 3.5.4.16
   7,8-dihydroneopterin 3-triphosphate(4-) + H2O -> 2,5-Diamino-6-(5-triphosphoryl-3,4-trihydroxy-2-oxopentyl)- amino-4-oxopyrimidine  (cytosol)
   Genes: ECPA14_RS16865

Genes: 1005495.3.1539.peg, 1005495.3.2444_22.peg, 1005495.3.4202_21.peg, ECPA14_RS03235, 1005495.3.3679.peg, ECPA14_RS12910, ECPA14_RS01180, 1005495.3.196_12.peg, 1005495.3.3125_11_19.peg, 1005495.3.3923_7.peg, ECPA14_RS22535, 1005495.3.4044.peg, ECPA14_RS17675, ECPA14_RS21090, ECPA14_RS09930, 1005495.3.291.peg, ECPA14_RS26940, ECPA14_RS04035, ECPA14_RS16865